One subsystem of bin9.mdl (vicru93/Community-scale-metabolic-modelling-in-AD), a genome-scale metabolic model of an organism or community that the file does not name: 6 reactions and 15 genes.
The model file names no subsystems; reactions are grouped by the subsystem or pathway that their identifiers have in BiGG, VMH, KEGG or MetaCyc, so a group may be only a fragment of its pathway.

reaction | equation | compartment | EC | gene rule | PMID
Cadmium-translocating P-type ATPase | H2O [cytosol] + ATP [cytosol] + Cd2+ [cytosol] → ADP [cytosol] + Phosphate [cytosol] + H+ [cytosol] + Cd2+ [extracellular space] | several | 3.6.3.3, 3.6.3.46 | bin9_SPAdes_re-assembly_contigs.fa_assembly.RAST.CDS.77 and bin9_SPAdes_re-assembly_contigs.fa_assembly.RAST.CDS.178 and bin9_SPAdes_re-assembly_contigs.fa_assembly.RAST.CDS.225 | -
nickel transport via ABC system | H2O [cytosol] + ATP [cytosol] + Ni2+ [extracellular space] → ADP [cytosol] + Phosphate [cytosol] + H+ [cytosol] + Ni2+ [cytosol] | several | 3.6.3.24 | bin9_SPAdes_re-assembly_contigs.fa_assembly.RAST.CDS.702 and bin9_SPAdes_re-assembly_contigs.fa_assembly.RAST.CDS.702_mRNA | -
phosphate-transporting ATPase | H2O [cytosol] + ATP [cytosol] + Phosphate [extracellular space] → ADP [cytosol] + 2 Phosphate [cytosol] + H+ [cytosol] | several | 3.6.3.27, 7.3.2.1 | (bin9_SPAdes_re-assembly_contigs.fa_assembly.RAST.CDS.223 and bin9_SPAdes_re-assembly_contigs.fa_assembly.RAST.CDS.222 and bin9_SPAdes_re-assembly_contigs.fa_assembly.RAST.CDS.220 and bin9_SPAdes_re-assembly_contigs.fa_assembly.RAST.CDS.222_mRNA and bin9_SPAdes_re-assembly_contigs.fa_assembly.RAST.CDS.223_mRNA and bin9_SPAdes_re-assembly_contigs.fa_assembly.RAST.CDS.220_mRNA and bin9_SPAdes_re-assembly_contigs.fa_assembly.RAST.CDS.221 and bin9_SPAdes_re-assembly_contigs.fa_assembly.RAST.CDS.221_mRNA) or (bin9_SPAdes_re-assembly_contigs.fa_assembly.RAST.CDS.594_mRNA and bin9_SPAdes_re-assembly_contigs.fa_assembly.RAST.CDS.594) | -
Mercury (Hg+2) ABC transporter (periplasm) | H2O [cytosol] + ATP [cytosol] + Hg2+ [cytosol] → ADP [cytosol] + Phosphate [cytosol] + H+ [cytosol] + Hg2+ [extracellular space] | several | - | bin9_SPAdes_re-assembly_contigs.fa_assembly.RAST.CDS.77 and bin9_SPAdes_re-assembly_contigs.fa_assembly.RAST.CDS.178 and bin9_SPAdes_re-assembly_contigs.fa_assembly.RAST.CDS.225 | -
enterobactin Fe(III) binding (spontaneous) | Enterobactin + fe3 ⇌ Fe-enterochlin | extracellular space | - | - | -
Chloride/proton antiport | H+ [cytosol] + 2 Cl- [extracellular space] → H+ [extracellular space] + 2 Cl- [cytosol] | several | - | - | -

Genes: bin9_SPAdes_re-assembly_contigs.fa_assembly.RAST.CDS.77, bin9_SPAdes_re-assembly_contigs.fa_assembly.RAST.CDS.178, bin9_SPAdes_re-assembly_contigs.fa_assembly.RAST.CDS.225, bin9_SPAdes_re-assembly_contigs.fa_assembly.RAST.CDS.702, bin9_SPAdes_re-assembly_contigs.fa_assembly.RAST.CDS.702_mRNA, bin9_SPAdes_re-assembly_contigs.fa_assembly.RAST.CDS.223, bin9_SPAdes_re-assembly_contigs.fa_assembly.RAST.CDS.222, bin9_SPAdes_re-assembly_contigs.fa_assembly.RAST.CDS.220, bin9_SPAdes_re-assembly_contigs.fa_assembly.RAST.CDS.222_mRNA, bin9_SPAdes_re-assembly_contigs.fa_assembly.RAST.CDS.223_mRNA, bin9_SPAdes_re-assembly_contigs.fa_assembly.RAST.CDS.220_mRNA, bin9_SPAdes_re-assembly_contigs.fa_assembly.RAST.CDS.221, bin9_SPAdes_re-assembly_contigs.fa_assembly.RAST.CDS.221_mRNA, bin9_SPAdes_re-assembly_contigs.fa_assembly.RAST.CDS.594_mRNA, bin9_SPAdes_re-assembly_contigs.fa_assembly.RAST.CDS.594

Subsystem: Inorganic Ion Transport and Metabolism